One subsystem of BC (cumbof/muODE), a genome-scale metabolic model of an organism or community that the file does not name: 4 reactions and 3 genes.

reaction | equation | compartment | EC | gene rule | PMID
ATP:L-aspartate 4-phosphotransferase | ATP + L-Aspartate <=> ADP + 4-Phospho-L-aspartate | cytosol | 2.7.2.4 | CP022412_2_1277 or CP022412_2_2972 | -
L-Aspartate-4-semialdehyde:NADP+ oxidoreductase (phosphorylating) | Phosphate + NADP + L-Aspartate4-semialdehyde <=> H+ + NADPH + 4-Phospho-L-aspartate | cytosol | 1.2.1.11 | CP022412_2_1019 | -
L-Homoserine:NAD+ oxidoreductase | H+ + NADH + L-Aspartate4-semialdehyde => NAD + L-Homoserine | cytosol | 1.1.1.3 | CP022412_2_1277 | -
L-Homoserine:NADP+ oxidoreductase | H+ + NADPH + L-Aspartate4-semialdehyde => NADP + L-Homoserine | cytosol | 1.1.1.3 | CP022412_2_1277 | -

Subsystem: L-homoserine biosynthesis